Ether lipid metabolism in Helicobacter pylori Aklavik117
Subsystem of 1055531.3 (emmamglass/PATHGENN), a genome-scale metabolic model of Helicobacter pylori Aklavik117. It holds 3 reactions and 2 genes.
The model file names no subsystems; reactions are grouped by the subsystem or pathway that their identifiers have in BiGG, VMH, KEGG or MetaCyc, so a group may be only a fragment of its pathway.
Identifiers like hpya:HPAKL117_02500 are KEGG genes, often of other species, which seem to stand in for this genome's matching genes.

1. Plasmanylcholine 2-acylhydrolase (rxn07264_c), EC 3.1.1.4
   1-Radyl-2-acyl-sn-glycero-3-phosphocholine + H2O ⇌ Carboxylic acid + 1-Alkyl-sn-glycero-3-phosphocholine + H+  (cytosol)
   Genes: hpya:HPAKL117_02500

2. Plasmenylethanolamine 2-acylhydrolase (rxn07256_c), EC 3.1.1.4
   Plasmenylethanolamine + H2O ⇌ 1-Alkenylglycerophosphoethanolamine + Carboxylic acid + H+  (cytosol)
   Genes: hpya:HPAKL117_02500

3. R07385 (rxn33140_c), EC 3.1.4.4
   H2O + Plasmenylethanolamine ⇌ Aminoethanol + 2-Acyl-1-(1-alkenyl)-sn-glycero-3-phosphate + H+  (cytosol)
   Genes: hmr:Hipma_0927

Genes: hpya:HPAKL117_02500, hmr:Hipma_0927